One subsystem of Path2Models BMID000000141349, a genome-scale metabolic model of Clostridium acetobutylicum DSM 1731: 1 reaction and 1 gene.
The model assigns no subsystems; reactions are grouped by the KEGG pathway of their KEGG reaction, so a group may be only a fragment of its pathway. Arrows are two-way because the pipeline did not curate directions.

reaction | equation | compartment | EC | gene rule | PMID
R06891 | H(+) + NADH(2-) + 4'-hydroxyacetophenone ⇌ 4-(1-hydroxyethyl)phenol + NAD(+) | intracellular | 1.1.1.- | bdhB | -

Subsystem: Bisphenol degradation